4 hydroxyphenylacetate catabolism in an organism or community that the file does not name
Subsystem of SRR9219953.asm1 (Gibbons-Lab/2021_microbiome_course_data), a genome-scale metabolic model of an organism or community that the file does not name. It holds 9 reactions and 5 genes.
The model file names no subsystems; reactions are grouped by the subsystem or pathway that their identifiers have in BiGG, VMH, KEGG or MetaCyc, so a group may be only a fragment of its pathway.

- 4 Hydroxyphenylacetic acid C8H8O3 + H+ + NADH + O2 => 3-4-Dihydroxyphenylacetate + H2O + NAD+ in the cytosol. 4 hydroxyphenylacetate 3 monooxygenase nadh (EC 1.14.14.9), encoded by k141_95_554.
- 3-4-Dihydroxyphenylacetate + O2 => 2-Hydroxy-5-carboxymethylmuconate-Semialdehyde + H+ in the cytosol. 3 4 dihydroxyphenylacetate 2 3 dioxygenase (EC 1.13.11.15), no gene assigned.
- 2-Hydroxy-5-carboxymethylmuconate-Semialdehyde + H2O + NAD+ => 5-Carboxymethyl-2-hydroxymuconate + 2 H+ + NADH in the cytosol. 4 carboxy 2 hydroxymuconate 6 semialdehyde dehydrogenase (EC 1.1.1.312, 1.2.1.60), encoded by k141_84_29.
- 5-Carboxymethyl-2-hydroxymuconate => 5-Carboxy-2-oxohept-3-enedioate in the cytosol. 5 carboxymethyl 2 hydroxymuconate delta isomerase (EC 5.3.3.10), no gene assigned.
- 5-Carboxy-2-oxohept-3-enedioate + H+ => 2-Hydroxyhepta-2-4-dienedioate + CO2 in the cytosol. 5 carboxy 2 oxohept 3 enedioate decarboxylation, encoded by k141_95_354.
- 2-Hydroxyhepta-2-4-dienedioate + H2O => 4-Hydroxy-2-ketopimelate in the cytosol. 2hh24dd hydratase, encoded by k141_48_142.
- 4-Hydroxy-2-ketopimelate => Pyruvate + Succinic semialdehyde in the cytosol. 4h2kpi Lyase (EC 4.1.2.52), encoded by k141_46_13.
- 4-Hydroxyphenylacetate + H+ + NADH + O2 => 3-4-Dihydroxyphenylacetate + H2O + NAD+ in the cytosol. 4 hydroxyphenylacetate 3 monooxygenase nadh (EC 1.14.14.9), encoded by k141_95_554.
- 3-4-Dihydroxyphenylacetate + O2 => 2-Hydroxy-5-carboxymethylmuconate-Semialdehyde + H+ in the cytosol. 3 4 dihydroxyphenylacetate 2 3 dioxygenase (EC 1.13.11.15), no gene assigned.

Genes: k141_48_142, k141_46_13, k141_95_554, k141_84_29, k141_95_354